De Novo Triacylglycerol Biosynthesis TG(a-25:0/17:0/i-19:0) (SMP0038933, PW039837)

Organism: Homo sapiens
Category: Metabolite Pathway / Metabolic

Description:
A triglyceride (TG, triacylglycerol, TAG, or triacylglyceride) is an ester derived from glycerol and three fatty acids. Triglycerides are the main constituents of body fat in humans and other animals, as well as vegetable fat. They are also present in the blood to enable the bidirectional transference of adipose fat and blood glucose from the liver, and are a major component of human skin oils. (Wikipedia) De novo biosynthesis of triglycerides is also known as the phosphatidic acid pathway, and it is mainly associated with the liver and adipose tissue. All membrane-localized enzymes are coloured dark green in the image. First, dihydroxyacetone phosphate (or glycerone phosphate) from glycolysis is used by the cytosolic enzyme glycerol-3-phosphate dehydrogenase [NAD(+)] to synthesize sn-glycerol 3-phosphate. Second, the mitochondrial outer membrane enzyme glycerol-3-phosphate acyltransferase esterifies an acyl-group to the sn-1 position of sn-glycerol 3-phosphate to form 1-acyl-sn-glycerol 3-phosphate (lysophosphatidic acid or LPA). The next three steps are localized to the endoplasmic reticulum membrane. The enzyme 1-acyl-sn-glycerol-3-phosphate acyltransferase converts LPA into phosphatidic acid (1,2-diacyl-sn-glycerol 3-phosphate) by esterifying an acyl-group to the sn-2 position of the glycerol backbone. Next, magnesium-dependent phosphatidate phosphatase catalyzes the conversion of phosphatidic acid into diacylglycerol. Last, the enzyme diacylglycerol O-acyltransferase synthesizes triacylglycerol from diacylglycerol and a fatty acyl-CoA.

Reactions and transport:
1. NADH + Dihydroxyacetone phosphate + Hydrogen Ion => NAD + Glycerol 3-phosphate; catalysed by Glycerol-3-phosphate dehydrogenase [NAD(+)], cytoplasmic (GPD1)
2. Anteisopentacosanoyl-CoA + Glycerol 3-phosphate => Coenzyme A + LPA(a-25:0/0:0); catalysed by Glycerol-3-phosphate acyltransferase 1, mitochondrial (GPAM)
3. LPA(a-25:0/0:0) + Heptadecanoyl-CoA => Coenzyme A + PA(a-25:0/17:0); catalysed by 1-acyl-sn-glycerol-3-phosphate acyltransferase alpha (AGPAT1)
4. Water + PA(a-25:0/17:0) => DG(a-25:0/17:0/0:0) + Phosphate; catalysed by Phosphatidate phosphatase LPIN1 (LPIN1)
5. DG(a-25:0/17:0/0:0) + Isononadecanoyl-CoA => Coenzyme A + TG(a-25:0/17:0/i-19:0); catalysed by Diacylglycerol O-acyltransferase 1 (DGAT1)

Linked pathways:
Glycolysis via Dihydroxyacetone phosphate

Proteins:
Glycerol-3-phosphate acyltransferase 1, mitochondrial (GPAM, Q9HCL2); Glycerol-3-phosphate dehydrogenase [NAD(+)], cytoplasmic (GPD1, P21695); 1-acyl-sn-glycerol-3-phosphate acyltransferase alpha (AGPAT1, Q99943); Diacylglycerol O-acyltransferase 1 (DGAT1, O75907); Phosphatidate phosphatase LPIN1 (LPIN1, Q14693)

Metabolites:
Anteisopentacosanoyl-CoA; Coenzyme A; DG(a-25:0/17:0/0:0); Dihydroxyacetone phosphate; Glycerol 3-phosphate; Heptadecanoyl-CoA; Hydrogen Ion; Isononadecanoyl-CoA; LPA(a-25:0/0:0); NAD; NADH; PA(a-25:0/17:0); Phosphate; TG(a-25:0/17:0/i-19:0); Water

References:
PMID 18238778, PMID 21873652, PMID 16214399, PMID 8944226, PMID 24549054, PMID 7772607, PMID 14702039, PMID 17974005